Pathway: D-Amino acid metabolism - Pseudomonas putida NBRC 14164
KEGG pathway ppun00470
Organism: Pseudomonas putida NBRC 14164 (Prokaryotes > Bacteria > other Gammaproteobacteria > Pseudomonas)
Derived from the reference map by orthology, which does not show that the pathway is active here.
Class: Metabolism > Metabolism of other amino acids

[Hydroxyproline degradation, trans-4-hydroxy-L-proline => 2-oxoglutarate (module M00948, complete in this genome)]
(1) Hydroxyproline <=> cis-4-Hydroxy-D-proline (R03296, EC 5.1.1.8). Catalysed by 4-hydroxyproline epimerase: PP4_11970.
(2) cis-4-Hydroxy-D-proline => 1-Pyrroline-4-hydroxy-2-carboxylate. cis-4-Hydroxy-D-proline + Acceptor <=> 1-Pyrroline-4-hydroxy-2-carboxylate + Reduced acceptor (R11428, EC 1.5.99.-). Catalysed by D-hydroxyproline dehydrogenase: PP4_11940.
(3) 1-Pyrroline-4-hydroxy-2-carboxylate => 2,5-Dioxopentanoate. 1-Pyrroline-4-hydroxy-2-carboxylate + H2O <=> 2,5-Dioxopentanoate + Ammonia (R02280, EC 3.5.4.22). Catalysed by 1-pyrroline-4-hydroxy-2-carboxylate deaminase: PP4_11960.
(4) 2,5-Dioxopentanoate => 2-Oxoglutarate. 2,5-Dioxopentanoate + NADP+ + H2O <=> 2-Oxoglutarate + NADPH + H+ (R00264, EC 1.2.1.26). Catalysed by 2,5-dioxopentanoate dehydrogenase: PP4_11950, PP4_22250, PP4_32590.

[Further reactions]
  D-Arginine => 5-Guanidino-2-oxopentanoate. D-Arginine + Acceptor + H2O <=> 5-Guanidino-2-oxopentanoate + Ammonia + Reduced acceptor (R11018, EC 1.4.99.6). Catalysed by D-arginine dehydrogenase: PP4_35420.
  L-Arginine <=> D-Arginine (R00567, EC 5.1.1.10). Catalysed by amino-acid racemase: alr (PP4_21000).
  L-Alanine <=> D-Alanine (R00401, EC 5.1.1.1). Catalysed by alanine racemase: alr (PP4_53340).
  D-Alanine => D-Alanyl-D-alanine. ATP + 2 D-Alanine <=> ADP + Orthophosphate + D-Alanyl-D-alanine (R01150, EC 6.3.2.4). Catalysed by D-alanine-D-alanine ligase: ddl (PP4_08490).
  L-Glutamine <=> D-Glutamine (R00579, EC 5.1.1.10). Catalysed by amino-acid racemase: alr.
  D-Glutamine => D-Glutamate. D-Glutamine + H2O <=> D-Glutamate + Ammonia (R01579, EC 3.5.1.2, 3.5.1.38). Catalysed by glutaminase: glsA (PP4_19370); glutamin-(asparagin-)ase: ansB (PP4_19030).
  D-Glutamate => UDP-N-acetylmuramoyl-L-alanyl-D-glutamate. ATP + UDP-N-acetylmuramoyl-L-alanine + D-Glutamate <=> ADP + Orthophosphate + UDP-N-acetylmuramoyl-L-alanyl-D-glutamate (R02783, EC 6.3.2.9). Catalysed by UDP-N-acetylmuramoylalanine--D-glutamate ligase: murD (PP4_08450).
  L-Glutamate <=> D-Glutamate (R00260, EC 5.1.1.3). Catalysed by glutamate racemase: murI (PP4_45430).
  L-Serine <=> D-Serine (R00589, EC 5.1.1.10). Catalysed by amino-acid racemase: alr.
  D-Serine <=> Pyruvate. D-Serine <=> Pyruvate + Ammonia (R00221, EC 4.3.1.18). Catalysed by D-serine dehydratase: dsdA (PP4_31520).
  L-Ornithine <=> D-Ornithine (R00672, EC 5.1.1.10). Catalysed by amino-acid racemase: alr.
  D-Phenylalanine => Phenylpyruvate. D-Phenylalanine + H2O + Quinone <=> Phenylpyruvate + Ammonia + Hydroquinone (R01374, EC 1.4.5.1). Catalysed by D-amino-acid dehydrogenase: PP4_14550, dadA (PP4_53350).
  L-Cysteine <=> D-Cysteine (R00903, EC 5.1.1.10). Catalysed by amino-acid racemase: alr.
  LL-2,6-Diaminoheptanedioate <=> meso-2,6-Diaminoheptanedioate (R02735, EC 5.1.1.7). Catalysed by diaminopimelate epimerase: dapF (PP4_53030).
  meso-2,6-Diaminoheptanedioate => L-Lysine. meso-2,6-Diaminoheptanedioate <=> L-Lysine + CO2 (R00451, EC 4.1.1.20). Catalysed by diaminopimelate decarboxylase: lysA (PP4_37720), lysA (PP4_53020).
  L-Lysine <=> D-Lysine (R00460, EC 5.1.1.10). Catalysed by amino-acid racemase: alr.

[Compounds on the reference map, across all species]
Pyruvate; L-Glutamate; 2-Oxoglutarate; Oxaloacetate; Glycine; L-Alanine; L-Lysine; L-Aspartate; L-Arginine; L-Glutamine; L-Serine; L-Methionine; L-Ornithine; L-Phenylalanine; Acetaldehyde; L-Cysteine; D-Alanine; Putrescine; L-Histidine; L-Proline; Phenylpyruvate; L-Threonine; D-Glutamate; D-Aspartate; 5-Aminopentanoate; 2,5-Dioxopentanoate; D-Ornithine; N-Acetyl-L-glutamate; LL-2,6-Diaminoheptanedioate; meso-2,6-Diaminoheptanedioate; UDP-N-acetylmuramoyl-L-alanyl-D-glutamate; D-Lysine; D-Serine; D-Proline; D-Arginine; D-Cysteine; D-Glutamine; D-Threonine; D-Methionine; D-Alanyl-D-alanine; 5-Amino-2-oxopentanoic acid; Hydroxyproline; 4-Methylthio-2-oxobutanoic acid; Bacitracin; Cadaverine; D-Lombricine; 5-Oxo-D-proline; D-Phenylalanine; N-Phospho-D-lombricine; 6-Amino-2-oxohexanoate; 2-Amino-4-oxopentanoic acid; cis-4-Hydroxy-D-proline; 1-Pyrroline-2-carboxylate; 5-Guanidino-2-oxopentanoate; 5-D-Glutamyl-D-glutamyl-peptide; (2R,4S)-2,4-Diaminopentanoate; O-D-Alanyl-poly(ribitol phosphate); 1-Pyrroline-4-hydroxy-2-carboxylate; D-Alanyl-alanyl-poly(glycerolphosphate); (2R,5S)-2,5-Diaminohexanoate; N-Acetyl-D-phenylalanine; 2-Amino-5-oxohexanoate; Linatine; 2-Oxo-4-hydroxy-5-aminovalerate; Pyrrole-2-carboxylate; D-Histidine; Staphylopine; (2S)-2-Amino-4-{[(1R)-1-carboxy-2-(1H-imidazol-4-yl)ethyl]amino}butanoate; N-Acetyl-D-glutamate

[Modules complete in this genome]
  Hydroxyproline degradation, trans-4-hydroxy-L-proline => 2-oxoglutarate (M00948)

[Related pathways]
  Glycolysis / Gluconeogenesis; Citrate cycle (TCA cycle); Alanine, aspartate and glutamate metabolism; Glycine, serine and threonine metabolism; Cysteine and methionine metabolism; Lysine biosynthesis; Lysine degradation; Arginine and proline metabolism; Histidine metabolism; Phenylalanine metabolism; Peptidoglycan biosynthesis; Pyruvate metabolism
